AGORA2 Clostridium sp MSTE9: Transport, extracellular (part 1 of 2)
Organism: Clostridium sp MSTE9
128 reactions and 154 genes.

1. meso-2,6-Diaminoheptanedioate transport via proton symport, reversible
   meso-2,6-Diaminoheptanedioate [extracellular space] + H+ [extracellular space] <-> meso-2,6-Diaminoheptanedioate [cytosol] + H+ [cytosol]

2. 3-Hydroxyphenylacetate transport in via proton symport reversible
   3-Hydroxyphenylacetate [extracellular space] + H+ [extracellular space] <-> 3-Hydroxyphenylacetate [cytosol] + H+ [cytosol]

3. (3,4-dihydroxyphenyl)acetate transport in via proton symport reversible
   (3,4-dihydroxyphenyl)acetate [extracellular space] + H+ [extracellular space] <-> (3,4-dihydroxyphenyl)acetate [cytosol] + H+ [cytosol]

4. trans-4-hydroxy-L-proline transport
   trans-4-hydroxy-L-proline [extracellular space] + H+ [extracellular space] <-> trans-4-hydroxy-L-proline [cytosol] + H+ [cytosol]

5. Transport of 4-Aminobutyrate  via Proton Symport, Reversible
   4-Aminobutanoate [extracellular space] + H+ [extracellular space] <-> 4-Aminobutanoate [cytosol] + H+ [cytosol]
   Genes: HMPREF1141_RS11945
   MetaNetX MNXR94994

6. Acetaldehyde Reversible Transport
   Acetaldehyde [extracellular space] <-> Acetaldehyde [cytosol]
   MetaNetX MNXR95212

7. acetate transporter
   Acetate [extracellular space] <-> Acetate [cytosol]

8. Adenosylcobalamin transport via ABC system
   Adenosylcobalamin [extracellular space] + ATP [cytosol] + H2O [cytosol] -> Adenosylcobalamin [cytosol] + ADP [cytosol] + H+ [cytosol] + phosphate [cytosol]
   Genes: unknown genes and HMPREF1141_RS07015
   MetaNetX MNXR79875

9. L-alanyl-L-aspartate transport via ABC system
   L-alanyl-L-aspartate [extracellular space] + ATP [cytosol] + H2O [cytosol] -> ADP [cytosol] + L-alanyl-L-aspartate [cytosol] + H+ [cytosol] + phosphate [cytosol]
   Genes: (HMPREF1141_RS07290 or HMPREF1141_RS15800 or HMPREF1141_RS07355 or HMPREF1141_RS13780 or HMPREF1141_RS13875 or HMPREF1141_RS16490) or HMPREF1141_RS07340 or (HMPREF1141_RS16495 or HMPREF1141_RS07285 or HMPREF1141_RS13785 or HMPREF1141_RS07350 or HMPREF1141_RS13880 or HMPREF1141_RS15805) or (HMPREF1141_RS15820 or HMPREF1141_RS07270) or (HMPREF1141_RS07345 or HMPREF1141_RS04100 or HMPREF1141_RS16510)
   MetaNetX MNXR66728

10. L-alanyl-L-glutamine transport via ABC system
   L-alanyl-L-glutamine [extracellular space] + ATP [cytosol] + H2O [cytosol] -> ADP [cytosol] + L-alanyl-L-glutamine [cytosol] + H+ [cytosol] + phosphate [cytosol]
   Genes: (HMPREF1141_RS13780 or HMPREF1141_RS16490 or HMPREF1141_RS13875 or HMPREF1141_RS15800 or HMPREF1141_RS07290 or HMPREF1141_RS07355) or HMPREF1141_RS07340 or (HMPREF1141_RS07350 or HMPREF1141_RS13880 or HMPREF1141_RS13785 or HMPREF1141_RS07285 or HMPREF1141_RS16495 or HMPREF1141_RS15805) or (HMPREF1141_RS15820 or HMPREF1141_RS07270) or (HMPREF1141_RS16510 or HMPREF1141_RS04100 or HMPREF1141_RS07345)
   MetaNetX MNXR66733

11. L-alanyl-L-glutamate transport via ABC system
   L-alanyl-L-glutamate [extracellular space] + ATP [cytosol] + H2O [cytosol] -> ADP [cytosol] + L-alanyl-L-glutamate [cytosol] + H+ [cytosol] + phosphate [cytosol]
   Genes: (HMPREF1141_RS07290 or HMPREF1141_RS15800 or HMPREF1141_RS07355 or HMPREF1141_RS13780 or HMPREF1141_RS16490 or HMPREF1141_RS13875) or HMPREF1141_RS07340 or (HMPREF1141_RS13785 or HMPREF1141_RS13880 or HMPREF1141_RS07350 or HMPREF1141_RS16495 or HMPREF1141_RS07285 or HMPREF1141_RS15805) or (HMPREF1141_RS07270 or HMPREF1141_RS15820) or (HMPREF1141_RS07345 or HMPREF1141_RS16510 or HMPREF1141_RS04100)
   MetaNetX MNXR27782

12. L-alanylglycine transport via ABC system
   L-alanylglycine [extracellular space] + ATP [cytosol] + H2O [cytosol] -> ADP [cytosol] + L-alanylglycine [cytosol] + H+ [cytosol] + phosphate [cytosol]
   Genes: (HMPREF1141_RS07290 or HMPREF1141_RS15800 or HMPREF1141_RS07355 or HMPREF1141_RS13780 or HMPREF1141_RS13875 or HMPREF1141_RS16490) or HMPREF1141_RS07340 or (HMPREF1141_RS15805 or HMPREF1141_RS07285 or HMPREF1141_RS16495 or HMPREF1141_RS13880 or HMPREF1141_RS07350 or HMPREF1141_RS13785) or (HMPREF1141_RS07270 or HMPREF1141_RS15820) or (HMPREF1141_RS07345 or HMPREF1141_RS16510 or HMPREF1141_RS04100)
   MetaNetX MNXR66734

13. L-alanyl-L-histidine transport via ABC system
   L-alanyl-L-histidine [extracellular space] + ATP [cytosol] + H2O [cytosol] -> ADP [cytosol] + L-alanyl-L-histidine [cytosol] + H+ [cytosol] + phosphate [cytosol]
   Genes: (HMPREF1141_RS13780 or HMPREF1141_RS13875 or HMPREF1141_RS16490 or HMPREF1141_RS15800 or HMPREF1141_RS07290 or HMPREF1141_RS07355) or HMPREF1141_RS07340 or (HMPREF1141_RS15805 or HMPREF1141_RS13880 or HMPREF1141_RS07350 or HMPREF1141_RS13785 or HMPREF1141_RS07285 or HMPREF1141_RS16495) or (HMPREF1141_RS07270 or HMPREF1141_RS15820) or (HMPREF1141_RS07345 or HMPREF1141_RS04100 or HMPREF1141_RS16510)
   MetaNetX MNXR66735

14. L-alanyl-L-leucine transport via ABC system
   L-alanyl-L-leucine [extracellular space] + ATP [cytosol] + H2O [cytosol] -> ADP [cytosol] + L-alanyl-L-leucine [cytosol] + H+ [cytosol] + phosphate [cytosol]
   Genes: (HMPREF1141_RS13875 or HMPREF1141_RS16490 or HMPREF1141_RS13780 or HMPREF1141_RS07355 or HMPREF1141_RS15800 or HMPREF1141_RS07290) or HMPREF1141_RS07340 or (HMPREF1141_RS15805 or HMPREF1141_RS07350 or HMPREF1141_RS13880 or HMPREF1141_RS13785 or HMPREF1141_RS07285 or HMPREF1141_RS16495) or (HMPREF1141_RS07270 or HMPREF1141_RS15820) or (HMPREF1141_RS16510 or HMPREF1141_RS04100 or HMPREF1141_RS07345)
   MetaNetX MNXR66736

15. L-alanyl-L-threonine transport via ABC system
   L-alanyl-L-threonine [extracellular space] + ATP [cytosol] + H2O [cytosol] -> ADP [cytosol] + L-alanyl-L-threonine [cytosol] + H+ [cytosol] + phosphate [cytosol]
   Genes: (HMPREF1141_RS13875 or HMPREF1141_RS16490 or HMPREF1141_RS13780 or HMPREF1141_RS07355 or HMPREF1141_RS15800 or HMPREF1141_RS07290) or HMPREF1141_RS07340 or (HMPREF1141_RS16495 or HMPREF1141_RS07285 or HMPREF1141_RS13785 or HMPREF1141_RS07350 or HMPREF1141_RS13880 or HMPREF1141_RS15805) or (HMPREF1141_RS15820 or HMPREF1141_RS07270) or (HMPREF1141_RS16510 or HMPREF1141_RS04100 or HMPREF1141_RS07345)
   MetaNetX MNXR79909

16. L-arabinose transport via ABC system, EC 3.6.3.17
   L-arabinose [extracellular space] + ATP [cytosol] + H2O [cytosol] -> ADP [cytosol] + L-arabinose [cytosol] + H+ [cytosol] + phosphate [cytosol]
   Genes: (HMPREF1141_RS08175 and unknown gene and HMPREF1141_RS08180) or HMPREF1141_RS16005 or HMPREF1141_RS16000
   MetaNetX MNXR774

17. arsenobetaine transport in via ABC system
   Arsenobetaine [extracellular space] + ATP [cytosol] + H2O [cytosol] -> ADP [cytosol] + Arsenobetaine [cytosol] + H+ [cytosol] + phosphate [cytosol]
   Genes: unknown gene and (HMPREF1141_RS15440 or HMPREF1141_RS15435) and unknown gene
   MetaNetX MNXR79898

18. arsenobetaine transport in via proton symport
   Arsenobetaine [extracellular space] + H+ [extracellular space] <-> Arsenobetaine [cytosol] + H+ [cytosol]
   Genes: HMPREF1141_RS00040
   MetaNetX MNXR79899

19. L-aspartate reversible transport via proton symport
   L-aspartate [extracellular space] + H+ [extracellular space] <-> L-aspartate [cytosol] + H+ [cytosol]
   MetaNetX MNXR873

20. Biotin transport via ABC system
   ATP [cytosol] + Biotin [extracellular space] + H2O [cytosol] -> ADP [cytosol] + Biotin [cytosol] + H+ [cytosol] + phosphate [cytosol]
   Genes: HMPREF1141_RS05520 or HMPREF1141_RS03655
   MetaNetX MNXR27598

21. butanesulfonate transport via ABC system
   ATP [cytosol] + butanesulfonate [extracellular space] + H2O [cytosol] -> ADP [cytosol] + butanesulfonate [cytosol] + H+ [cytosol] + phosphate [cytosol]
   Genes: (HMPREF1141_RS10630 or HMPREF1141_RS16670) and HMPREF1141_RS10640 and (HMPREF1141_RS02590 or HMPREF1141_RS16675 or HMPREF1141_RS12980 or HMPREF1141_RS10635)
   MetaNetX MNXR55116

22. Calcium transport via proton antiport, irreversible
   calcium(2+) [extracellular space] + H+ [cytosol] -> calcium(2+) [cytosol] + H+ [extracellular space]
   MetaNetX MNXR1036

23. Cob(1)alamin transport via ABC system, EC 3.6.3.33
   ATP [cytosol] + Cob(I)alamin [extracellular space] + H2O [cytosol] -> ADP [cytosol] + Cob(I)alamin [cytosol] + H+ [cytosol] + phosphate [cytosol]
   Genes: HMPREF1141_RS07015 and unknown genes
   MetaNetX MNXR81871

24. Cob(II)alamin transport via ABC system
   ATP [cytosol] + Cob(II)alamin [extracellular space] + H2O [cytosol] -> ADP [cytosol] + Cob(II)alamin [cytosol] + H+ [cytosol] + phosphate [cytosol]
   Genes: unknown genes and HMPREF1141_RS07015
   MetaNetX MNXR79901

25. cadmium transport out via ABC system, EC 3.6.3.3, 3.6.3.46
   ATP [cytosol] + Cadmium [cytosol] + H2O [cytosol] -> ADP [cytosol] + Cadmium [extracellular space] + H+ [cytosol] + phosphate [cytosol]
   Genes: HMPREF1141_RS04625 or HMPREF1141_RS03945 or HMPREF1141_RS10365 or HMPREF1141_RS04620 or HMPREF1141_RS04020 or HMPREF1141_RS03375 or HMPREF1141_RS01310 or HMPREF1141_RS01290
   MetaNetX MNXR19981

26. L-cysteinylglycine transport via ABC system
   ATP [cytosol] + L-cysteinylglycine [extracellular space] + H2O [cytosol] -> ADP [cytosol] + L-cysteinylglycine [cytosol] + H+ [cytosol] + phosphate [cytosol]
   Genes: (HMPREF1141_RS07355 or HMPREF1141_RS15800 or HMPREF1141_RS07290 or HMPREF1141_RS13875 or HMPREF1141_RS16490 or HMPREF1141_RS13780) or HMPREF1141_RS07340 or (HMPREF1141_RS13785 or HMPREF1141_RS13880 or HMPREF1141_RS07350 or HMPREF1141_RS16495 or HMPREF1141_RS07285 or HMPREF1141_RS15805) or (HMPREF1141_RS15820 or HMPREF1141_RS07270) or (HMPREF1141_RS04100 or HMPREF1141_RS16510 or HMPREF1141_RS07345)
   MetaNetX MNXR1130

27. CO2 Transporter via Diffusion
   CO2 [extracellular space] <-> CO2 [cytosol]
   MetaNetX MNXR96810

28. cobalt transport in/out via permease (no H+)
   Co2+ [cytosol] <-> Co2+ [extracellular space]
   Genes: HMPREF1141_RS00470 or HMPREF1141_RS07960
   MetaNetX MNXR82021

29. Crotono-betaine ABC transport
   ATP [cytosol] + crotonobetaine [extracellular space] + H2O [cytosol] -> ADP [cytosol] + crotonobetaine [cytosol] + H+ [cytosol] + phosphate [cytosol]
   Genes: unknown gene and (HMPREF1141_RS15440 or HMPREF1141_RS15435) and unknown gene
   MetaNetX MNXR1315

30. Gemcitabine (2,2-difluorodeoxycytidine) Purine nucleoside ABC transporter
   ATP [cytosol] + Gemcitabine [extracellular space] + H2O [cytosol] -> ADP [cytosol] + Gemcitabine [cytosol] + H+ [cytosol] + phosphate [cytosol]

31. 2,2-Difluorodeoxyuridine export
   2,2-Difluorodeoxyuridine [cytosol] -> 2,2-Difluorodeoxyuridine [extracellular space]

32. Deoxyribose transport via ABC system
   ATP [cytosol] + 2-deoxy-D-ribose [extracellular space] + H2O [cytosol] -> ADP [cytosol] + 2-deoxy-D-ribose [cytosol] + H+ [cytosol] + phosphate [cytosol]
   Genes: (HMPREF1141_RS01525 or HMPREF1141_RS04430 or HMPREF1141_RS09440 or HMPREF1141_RS11815 or HMPREF1141_RS09210) and (HMPREF1141_RS03490 or HMPREF1141_RS11810 or HMPREF1141_RS01535) and (HMPREF1141_RS04435 or HMPREF1141_RS01520 or HMPREF1141_RS09215 or HMPREF1141_RS11820) and (HMPREF1141_RS01515 or HMPREF1141_RS14530)
   MetaNetX MNXR53371

33. D-Lactate Transport via Proton Symport
   H+ [extracellular space] + D-lactate [extracellular space] <-> H+ [cytosol] + D-lactate [cytosol]
   MetaNetX MNXR97838

34. ethanesulfonate transport via ABC system
   ATP [cytosol] + ethanesulfonate [extracellular space] + H2O [cytosol] -> ADP [cytosol] + ethanesulfonate [cytosol] + H+ [cytosol] + phosphate [cytosol]
   Genes: (HMPREF1141_RS10630 or HMPREF1141_RS16670) and (HMPREF1141_RS02590 or HMPREF1141_RS10635 or HMPREF1141_RS16675 or HMPREF1141_RS12980) and HMPREF1141_RS10640
   MetaNetX MNXR68817

35. ethanol reversible transport via proton symport
   Ethanol [extracellular space] + H+ [extracellular space] <-> Ethanol [cytosol] + H+ [cytosol]

36. iron (II) transport via ABC system
   ATP [cytosol] + Fe2+ [extracellular space] + H2O [cytosol] -> ADP [cytosol] + Fe2+ [cytosol] + H+ [cytosol] + phosphate [cytosol]
   Genes: HMPREF1141_RS11565 or HMPREF1141_RS13360
   MetaNetX MNXR2211

37. iron (III) transport via ABC system, EC 3.6.3.30
   ATP [cytosol] + Fe3+ [extracellular space] + H2O [cytosol] -> ADP [cytosol] + Fe3+ [cytosol] + H+ [cytosol] + phosphate [cytosol]
   MetaNetX MNXR2227

38. Ferrichrome transport via ABC module
   ATP [cytosol] + Ferrichrome [extracellular space] + H2O [cytosol] -> ADP [cytosol] + Ferrichrome [cytosol] + H+ [cytosol] + phosphate [cytosol]
   Genes: HMPREF1141_RS13120 and unknown genes
   MetaNetX MNXR2233

39. Folate Transport via Proton Symport
   Folate [extracellular space] + H+ [extracellular space] <-> Folate [cytosol] + H+ [cytosol]
   MetaNetX MNXR99612

40. formate transport in via proton symport
   Formate [extracellular space] + H+ [extracellular space] <-> Formate [cytosol] + H+ [cytosol]
   Genes: HMPREF1141_RS03920 or HMPREF1141_RS02780
   MetaNetX MNXR2278

41. fumarate reversible transport via symport
   Fumarate [extracellular space] + H+ [extracellular space] <-> Fumarate [cytosol] + H+ [cytosol]
   Genes: HMPREF1141_RS01375
   MetaNetX MNXR2345

42. gbbtn[c] ABC transport
   ATP [cytosol] + gamma-butyrobetaine [extracellular space] + H2O [cytosol] -> ADP [cytosol] + gamma-butyrobetaine [cytosol] + H+ [cytosol] + phosphate [cytosol]
   Genes: unknown genes and (HMPREF1141_RS15435 or HMPREF1141_RS15440)
   MetaNetX MNXR93926

43. D-glucose transport via ABC system, EC 3.6.3.17
   ATP [cytosol] + D-glucose [extracellular space] + H2O [cytosol] -> ADP [cytosol] + D-glucose [cytosol] + H+ [cytosol] + phosphate [cytosol]
   Genes: unknown gene and HMPREF1141_RS08175 and HMPREF1141_RS08180
   MetaNetX MNXR93922

44. L-glutamine transport via ABC system, EC 3.6.3.21
   ATP [cytosol] + L-glutamine [extracellular space] + H2O [cytosol] -> ADP [cytosol] + L-glutamine [cytosol] + H+ [cytosol] + phosphate [cytosol]
   Genes: HMPREF1141_RS02795 and HMPREF1141_RS14905 and unknown gene
   MetaNetX MNXR2704

45. Na+/glutamate symport (reversible)
   L-glutamate [extracellular space] + Sodium [extracellular space] <-> L-glutamate [cytosol] + Sodium [cytosol]
   Genes: (HMPREF1141_RS12185 or HMPREF1141_RS12140 or HMPREF1141_RS15415) or (HMPREF1141_RS01245 or HMPREF1141_RS08260 or HMPREF1141_RS02615 or HMPREF1141_RS13505)
   MetaNetX MNXR31616

46. Glycyl-L-asparagine transport via ABC system
   ATP [cytosol] + Glycyl-L-asparagine [extracellular space] + H2O [cytosol] -> ADP [cytosol] + Glycyl-L-asparagine [cytosol] + H+ [cytosol] + phosphate [cytosol]
   Genes: (HMPREF1141_RS16490 or HMPREF1141_RS13875 or HMPREF1141_RS13780 or HMPREF1141_RS07355 or HMPREF1141_RS07290 or HMPREF1141_RS15800) or HMPREF1141_RS07340 or (HMPREF1141_RS15805 or HMPREF1141_RS07285 or HMPREF1141_RS16495 or HMPREF1141_RS13880 or HMPREF1141_RS07350 or HMPREF1141_RS13785) or (HMPREF1141_RS15820 or HMPREF1141_RS07270) or (HMPREF1141_RS07345 or HMPREF1141_RS04100 or HMPREF1141_RS16510)
   MetaNetX MNXR66738

47. Glycyl-L-aspartate transport via ABC system
   ATP [cytosol] + Glycyl-L-aspartate [extracellular space] + H2O [cytosol] -> ADP [cytosol] + Glycyl-L-aspartate [cytosol] + H+ [cytosol] + phosphate [cytosol]
   Genes: (HMPREF1141_RS07355 or HMPREF1141_RS07290 or HMPREF1141_RS15800 or HMPREF1141_RS13875 or HMPREF1141_RS16490 or HMPREF1141_RS13780) or HMPREF1141_RS07340 or (HMPREF1141_RS15805 or HMPREF1141_RS16495 or HMPREF1141_RS07285 or HMPREF1141_RS13785 or HMPREF1141_RS07350 or HMPREF1141_RS13880) or (HMPREF1141_RS15820 or HMPREF1141_RS07270) or (HMPREF1141_RS07345 or HMPREF1141_RS04100 or HMPREF1141_RS16510)
   MetaNetX MNXR66732

48. Glycine betaine transport via ABC system
   ATP [cytosol] + glycine betaine [extracellular space] + H2O [cytosol] -> ADP [cytosol] + glycine betaine [cytosol] + H+ [cytosol] + phosphate [cytosol]
   Genes: unknown genes and (HMPREF1141_RS15435 or HMPREF1141_RS15440)) or HMPREF1141_RS15425
   MetaNetX MNXR2744

49. Glycine betaine transport via proton symport, reversible
   glycine betaine [extracellular space] + H+ [extracellular space] <-> glycine betaine [cytosol] + H+ [cytosol]
   Genes: HMPREF1141_RS00040
   MetaNetX MNXR2745

50. sn-Glycerol 3-phosphate transport via ABC system, EC 3.6.3.20
   ATP [cytosol] + Glycerol 3-phosphate [extracellular space] + H2O [cytosol] -> ADP [cytosol] + Glycerol 3-phosphate [cytosol] + H+ [cytosol] + phosphate [cytosol]
   Genes: HMPREF1141_RS16440
   MetaNetX MNXR2750

51. Gly-Cys ABC transporter
   ATP [cytosol] + Gly-Cys [extracellular space] + H2O [cytosol] -> ADP [cytosol] + Gly-Cys [cytosol] + H+ [cytosol] + phosphate [cytosol]
   Genes: (HMPREF1141_RS13780 or HMPREF1141_RS16490 or HMPREF1141_RS13875 or HMPREF1141_RS07290 or HMPREF1141_RS15800 or HMPREF1141_RS07355) or HMPREF1141_RS07340 or (HMPREF1141_RS15805 or HMPREF1141_RS13785 or HMPREF1141_RS13880 or HMPREF1141_RS07350 or HMPREF1141_RS16495 or HMPREF1141_RS07285) or (HMPREF1141_RS15820 or HMPREF1141_RS07270) or (HMPREF1141_RS04100 or HMPREF1141_RS16510 or HMPREF1141_RS07345)
   MetaNetX MNXR29608

52. Glycerol Transport via Channel
   Glycerol [cytosol] <-> Glycerol [extracellular space]
   Genes: HMPREF1141_RS01880
   MetaNetX MNXR100343

53. Glycyl-L-glutamine transport via ABC system
   ATP [cytosol] + Glycyl-L-glutamine [extracellular space] + H2O [cytosol] -> ADP [cytosol] + Glycyl-L-glutamine [cytosol] + H+ [cytosol] + phosphate [cytosol]
   Genes: (HMPREF1141_RS13875 or HMPREF1141_RS16490 or HMPREF1141_RS13780 or HMPREF1141_RS07355 or HMPREF1141_RS07290 or HMPREF1141_RS15800) or HMPREF1141_RS07340 or (HMPREF1141_RS15805 or HMPREF1141_RS07285 or HMPREF1141_RS16495 or HMPREF1141_RS07350 or HMPREF1141_RS13880 or HMPREF1141_RS13785) or (HMPREF1141_RS07270 or HMPREF1141_RS15820) or (HMPREF1141_RS07345 or HMPREF1141_RS04100 or HMPREF1141_RS16510)
   MetaNetX MNXR66739

54. Glycyl-L-glutamate transport via ABC system
   ATP [cytosol] + Glycyl-L-glutamate [extracellular space] + H2O [cytosol] -> ADP [cytosol] + Glycyl-L-glutamate [cytosol] + H+ [cytosol] + phosphate [cytosol]
   Genes: (HMPREF1141_RS13780 or HMPREF1141_RS13875 or HMPREF1141_RS16490 or HMPREF1141_RS07290 or HMPREF1141_RS15800 or HMPREF1141_RS07355) or HMPREF1141_RS07340 or (HMPREF1141_RS15805 or HMPREF1141_RS13785 or HMPREF1141_RS13880 or HMPREF1141_RS07350 or HMPREF1141_RS16495 or HMPREF1141_RS07285) or (HMPREF1141_RS07270 or HMPREF1141_RS15820) or (HMPREF1141_RS16510 or HMPREF1141_RS04100 or HMPREF1141_RS07345)
   MetaNetX MNXR66729

55. Transport of Glycylleucine by the Apical Pept1 Amino Acid Transporters
   Glycylleucine [extracellular space] + H+ [extracellular space] -> Glycylleucine [cytosol] + H+ [cytosol]
   Genes: (HMPREF1141_RS07355 or HMPREF1141_RS07290 or HMPREF1141_RS15800 or HMPREF1141_RS16490 or HMPREF1141_RS13875 or HMPREF1141_RS13780) or HMPREF1141_RS07340 or (HMPREF1141_RS13785 or HMPREF1141_RS13880 or HMPREF1141_RS07350 or HMPREF1141_RS16495 or HMPREF1141_RS07285 or HMPREF1141_RS15805) or (HMPREF1141_RS07270 or HMPREF1141_RS15820) or (HMPREF1141_RS07345 or HMPREF1141_RS16510 or HMPREF1141_RS04100)
   MetaNetX MNXR100350

56. Glycyl-L-methionine transport via ABC system
   ATP [cytosol] + Glycyl-L-methionine [extracellular space] + H2O [cytosol] -> ADP [cytosol] + Glycyl-L-methionine [cytosol] + H+ [cytosol] + phosphate [cytosol]
   Genes: (HMPREF1141_RS13780 or HMPREF1141_RS13875 or HMPREF1141_RS16490 or HMPREF1141_RS07290 or HMPREF1141_RS15800 or HMPREF1141_RS07355) or HMPREF1141_RS07340 or (HMPREF1141_RS15805 or HMPREF1141_RS07350 or HMPREF1141_RS13880 or HMPREF1141_RS13785 or HMPREF1141_RS07285 or HMPREF1141_RS16495) or (HMPREF1141_RS15820 or HMPREF1141_RS07270) or (HMPREF1141_RS04100 or HMPREF1141_RS16510 or HMPREF1141_RS07345)
   MetaNetX MNXR66730

57. Glycyl-L-phenylalanine transport via ABC system
   ATP [cytosol] + Glycylphenylalanine [extracellular space] + H2O [cytosol] -> ADP [cytosol] + Glycylphenylalanine [cytosol] + H+ [cytosol] + phosphate [cytosol]
   Genes: (HMPREF1141_RS15800 or HMPREF1141_RS07290 or HMPREF1141_RS07355 or HMPREF1141_RS13780 or HMPREF1141_RS16490 or HMPREF1141_RS13875) or HMPREF1141_RS07340 or (HMPREF1141_RS13785 or HMPREF1141_RS13880 or HMPREF1141_RS07350 or HMPREF1141_RS16495 or HMPREF1141_RS07285 or HMPREF1141_RS15805) or (HMPREF1141_RS15820 or HMPREF1141_RS07270) or (HMPREF1141_RS16510 or HMPREF1141_RS04100 or HMPREF1141_RS07345)
   MetaNetX MNXR29610

58. Glycyl-L-proline transport via ABC system
   ATP [cytosol] + Glycylproline [extracellular space] + H2O [cytosol] -> ADP [cytosol] + Glycylproline [cytosol] + H+ [cytosol] + phosphate [cytosol]
   Genes: (HMPREF1141_RS07290 or HMPREF1141_RS15800 or HMPREF1141_RS07355 or HMPREF1141_RS13780 or HMPREF1141_RS16490 or HMPREF1141_RS13875) or HMPREF1141_RS07340 or (HMPREF1141_RS13785 or HMPREF1141_RS07350 or HMPREF1141_RS13880 or HMPREF1141_RS16495 or HMPREF1141_RS07285 or HMPREF1141_RS15805) or (HMPREF1141_RS15820 or HMPREF1141_RS07270) or (HMPREF1141_RS07345 or HMPREF1141_RS04100 or HMPREF1141_RS16510)
   MetaNetX MNXR27780